methylerythritol phosphate pathway I in an organism or community that the file does not name
Subsystem of Negativibacillus_faecipullorum_corn_gapFilled_adapted (ParkinsonLab/Chicken_microbiome), a genome-scale metabolic model of an organism or community that the file does not name. It holds 7 reactions and 3 genes.

1. CTP: 2-C-Methyl-D-erythritol 4-phosphate cytidylyltransferase, EC 2.7.7.60
   CTP + 2-C-methyl-D-erythritol4-phosphate <=> PPi + 4--cytidine5-diphospho-2-C-methyl-D-erythritol  (cytosol)
   Genes: k141_989_1303_191

2. 2-Phospho-4-(cytidine 5'-diphospho)-2-C-methyl-D-erythritol CMP-lyase (cyclizing), EC 4.6.1.12
   2-phospho-4--cytidine5-diphospho-2-C-methyl-D-erythritol => CMP + 2-C-methyl-D-erythritol2-4-cyclodiphosphate  (cytosol)
   Genes: k141_989_1303_191

3. 1-Deoxy-D-xylulose-5-phosphate isomeroreductase, EC 1.1.1.267
   NADP + 2-C-methyl-D-erythritol4-phosphate <=> H+ + NADPH + 1-deoxy-D-xylulose5-phosphate  (cytosol)
   Genes: k141_636_2745_1801

4. isopentenyl-diphosphate:NAD(P)+ oxidoreductase, EC 1.17.7.4, 1.17.1.2
   H+ + NADPH + 1-Hydroxy-2-methyl-2-butenyl 4-diphosphate => H2O + NADP + Isopentenyldiphosphate  (cytosol)
   Genes: k141_171_2982_1267

5. dimethyallyl diphosphate:NADP+ oxidoreductase, EC 1.17.7.4, 1.17.1.2
   H+ + NADPH + 1-Hydroxy-2-methyl-2-butenyl 4-diphosphate => H2O + NADP + DMAPP  (cytosol)
   Genes: k141_171_2982_1267

6. 1-hydroxy-2-methyl-2-(E)-butenyl 4-diphosphate reductase (dmpp), EC 1.17.7.4, 1.17.1.2
   H2O + NAD + DMAPP => H+ + NADH + 1-Hydroxy-2-methyl-2-butenyl 4-diphosphate  (cytosol)
   Genes: k141_171_2982_1267

7. isopentenyl-diphosphate:NAD+ oxidoreductase, EC 1.17.7.4, 1.17.1.2
   H+ + NADH + 1-Hydroxy-2-methyl-2-butenyl 4-diphosphate => H2O + NAD + Isopentenyldiphosphate  (cytosol)
   Genes: k141_171_2982_1267

Genes: k141_989_1303_191, k141_636_2745_1801, k141_171_2982_1267